One subsystem of GCF_964247825.1 (pascalaldo/bigg_models_data), a genome-scale metabolic model of an organism or community that the file does not name: 8 reactions and 4 genes.
The model file names no subsystems; reactions are grouped by the subsystem or pathway that their identifiers have in BiGG, VMH, KEGG or MetaCyc, so a group may be only a fragment of its pathway.

1. DGTP:pyruvate 2-O-phosphotransferase, cytosol, EC 2.7.1.40
   DGDP + H+ + Phosphoenolpyruvate → DGTP + Pyruvate  (cytosol)
   Genes: CLOINNGCF_964247825_00480

2. Allantoin transport in via proton symport
   Allantoin [extracellular space] + H+ [extracellular space] → Allantoin [cytosol] + H+ [cytosol]

3. ANTDR
   ATP + Reduced FMN → DATP + FMN C17H19N4O9P + H2O  (cytosol)
   Genes: CLOINNGCF_964247825_05645

4. GDPDPKE
   ATP + GTP + 6 H+ → AMP + PppGpp  (cytosol)
   Genes: CLOINNGCF_964247825_10635

5. PPGPPDPE
   H2O + PppGpp → GTP + 7 H+ + Diphosphate  (cytosol)
   Genes: CLOINNGCF_964247825_10635

6. Nucleoside diphosphate kinase  ATPIDP, EC 2.7.4.6
   ATP + IDP ⇌ ADP + ITP  (cytosol)
   Genes: CLOINNGCF_964247825_10075

7. RNTR2_2
   Reduced FMN + GTP → DGTP + FMN C17H19N4O9P + H2O  (cytosol)
   Genes: CLOINNGCF_964247825_05645

8. DATP:pyruvate O2-phosphotransferase Purine metabolism EC:2.7.1.40
   DADP + H+ + Phosphoenolpyruvate → DATP + Pyruvate  (cytosol)
   Genes: CLOINNGCF_964247825_00480

Genes: CLOINNGCF_964247825_00480, CLOINNGCF_964247825_05645, CLOINNGCF_964247825_10635, CLOINNGCF_964247825_10075

Subsystem: Purine metabolism